1697787.0 (lanl/friendlyNets): beta-Alanine metabolism
Organism: Clostridia bacterium UC5.1-1D10
3 reactions and 3 genes.
The model file names no subsystems; reactions are grouped by the subsystem or pathway that their identifiers have in BiGG, VMH, KEGG or MetaCyc, so a group may be only a fragment of its pathway.

1. L-aspartate 1-carboxy-lyase (beta-alanine-forming) (rxn00346_c0), EC 4.1.1.11, 4.1.1.15
   L-Aspartate + H+ => beta-Alanine + CO2  (cytosol)
   Genes: MCX7920685.1

2. 3-aminopropanal:NAD+ oxidoreductase (rxn00653_c0), EC 1.2.1.-, 1.2.1.19, 1.2.1.3
   NADH + 2 H+ + beta-Alanine <=> 3-Aminopropanal + H2O + NAD  (cytosol)
   Genes: MCX7922347.1

3. (R)-Pantoate:beta-alanine ligase (AMP-forming) (rxn01791_c0), EC 6.3.2.1
   Pantoate + ATP + beta-Alanine => PPi + AMP + 2 H+ + PAN  (cytosol)
   Genes: MCX7920684.1